Lipopolysaccharide biosynthesis in Erwinia pyrifoliae (strain Ep1/96)
Subsystem of Path2Models BMID000000140270, a genome-scale metabolic model of Erwinia pyrifoliae (strain Ep1/96). It holds 20 reactions and 16 genes.
The model assigns no subsystems; reactions are grouped by the KEGG pathway of their KEGG reaction, so a group may be only a fragment of its pathway. Arrows are two-way because the pipeline did not curate directions.

1. D-glycero-beta-D-manno-heptose-7-phosphate aldose-ketose-isomerase (MNXR4759_i), EC 5.3.1.28
   sedoheptulose 7-phosphate(2-) <-> D-glycero-beta-D-manno-heptose 7-phosphate  (intracellular)
   Genes: EpC_27250

2. ATP:D-glycero-beta-D-manno-heptose 7-phosphate 1-phosphotransferase (MNXR2785_i), EC 2.7.1.167
   H(+) + D-glycero-beta-D-manno-heptose 1,7-bisphosphate + ADP <-> D-glycero-beta-D-manno-heptose 7-phosphate + ATP  (intracellular)
   Genes: EpC_04300

3. D-glycero-beta-D-manno-heptose 1,7-bisphosphate 7-phosphohydrolase (MNXR2786_i), EC 3.1.3.82
   D-glycero-beta-D-manno-heptose 1,7-bisphosphate + H2O <-> D-glycero-beta-D-manno-heptose 1-phosphate + phosphate  (intracellular)
   Genes: EpC_09000

4. ATP:D-glycero-beta-D-manno-heptose 1-phosphate adenylyltransferase (MNXR55602_i), EC 2.7.7.70
   H(+) + D-glycero-beta-D-manno-heptose 1-phosphate + ATP <-> diphosphate(3-) + ADP-D-glycero-D-manno-heptose(2-)  (intracellular)
   Genes: EpC_04300

5. ADP-D-glycero-D-manno-heptose 6-epimerase (MNXR55011_i), EC 5.1.3.20
   ADP-D-glycero-D-manno-heptose(2-) <-> ADP-L-glycero-beta-D-manno-heptose  (intracellular)
   Genes: EpC_00960

6. CTP:3-deoxy-D-manno-octulosonate cytidylyltransferase (MNXR3174_i), EC 2.7.7.38
   H(+) + diphosphate(3-) + CMP-3-deoxy-D-manno-octulosonate <-> CTP(3-) + 3-deoxy-D-manno-octulosonate  (intracellular)
   Genes: EpC_22660

7. 3-Deoxy-D-manno-octulosonate-8-phosphate 8-phosphohydrolase (MNXR3175_i), EC 3.1.3.45
   phosphate + 3-deoxy-D-manno-octulosonate <-> 8-phosphonato-3-deoxy-D-manno-oct-2-ulosonate(3-) + H2O  (intracellular)
   Genes: EpC_03340

8. phosphoenolpyruvate:D-arabinose-5-phosphate C-(1-carboxyvinyl)transferase (phosphate-hydrolysing, 2-carboxy-2-oxoethyl-forming) (MNXR3176_i), EC 2.5.1.55, 4.1.2.16
   D-arabinose 5-phosphate + H2O + phosphoenolpyruvate <-> 8-phosphonato-3-deoxy-D-manno-oct-2-ulosonate(3-) + phosphate  (intracellular)
   Genes: EpC_19640

9. R05075 (MNXR26675_i), EC 2.3.1.-
   holo-[acyl-carrier protein] + Kdo2-lipid A(6-) <-> (KDO)2-(lauroyl)-lipid IVA + myristoyl-[acyl-carrier protein]  (intracellular)
   Genes: EpC_15700

10. R05146 (MNXR37169_i), EC 2.3.1.-
   (KDO)2-(lauroyl)-lipid IVA + holo-[acyl-carrier protein] <-> a dodecanoyl-[acp] + (KDO)2-lipid IVA  (intracellular)
   Genes: EpC_21860

11. CMP-3-deoxy-D-manno-oct-2-ulosonate:(KDO)-lipid IVA 3-deoxy-D-manno-oct-2-ulosonate transferase (MNXR3620_i), EC 2.4.99.13
   H(+) + CMP + (KDO)2-lipid IVA <-> (KDO)-lipid IVA + CMP-3-deoxy-D-manno-octulosonate  (intracellular)
   Genes: EpC_00840

12. CMP-3-deoxy-D-manno-oct-2-ulosonate:lipid IVA 3-deoxy-D-manno-oct-2-ulosonate transferase (MNXR3619_i), EC 2.4.99.12
   H(+) + (KDO)-lipid IVA + CMP <-> lipid IVA(4-) + CMP-3-deoxy-D-manno-octulosonate  (intracellular)
   Genes: EpC_00840

13. ATP:2,3,2',3'-tetrakis(3-hydroxytetradecanoyl)-D-glucosaminyl-beta-D-1,6-glucosaminyl-alpha-phosphate 4-O'-phosphotransferase (MNXR5010_i), EC 2.7.1.130
   H(+) + lipid IVA(4-) + ADP <-> lipid A disaccharide + ATP  (intracellular)
   Genes: EpC_22680

14. UDP-2,3-bis(3-hydroxytetradecanoyl)glucosamine:2,3-bis-(3-hydroxytetradecanoyl)-alpha-D-glucosaminyl-1-phosphate 2,3-bis(3-hydroxytetradecanoyl)-glucosaminyltransferase (MNXR55674_i), EC 2.4.1.182
   H(+) + lipid A disaccharide + UDP <-> UDP-2,3-bis(3-hydroxytetradecanoyl)-D-glucosamine(2-) + lipid X(2-)  (intracellular)
   Genes: EpC_08820

15. UDP-2,3-bis[(3R)-3-hydroxymyristoyl]-alpha-D-glucosamine 2,3-bis[(3R)-3-hydroxymyristoyl]-beta-D-glucosaminyl 1-phosphate phosphohydrolase (MNXR5314_i), EC 3.6.1.54
   2 H(+) + lipid X(2-) + UMP(2-) <-> UDP-2,3-bis(3-hydroxytetradecanoyl)-D-glucosamine(2-) + H2O  (intracellular)
   Genes: EpC_25530

16. (3R)-3-hydroxymyristoyl-[acyl-carrier protein]:UDP-3-O-[(3R)-3-hydroxymyristoyl]-alpha-D-glucosamine N-acetyltransferase (MNXR36061_i), EC 2.3.1.191
   UDP-2,3-bis(3-hydroxytetradecanoyl)-D-glucosamine(2-) + holo-[acyl-carrier protein] <-> (3R)-3-Hydroxytetradecanoyl-[acyl-carrier protein] + UDP-3-O-[(3R)-3-hydroxytetradecanoyl]-D-glucosamine(1-)  (intracellular)
   Genes: EpC_08790

17. (R)-3-Hydroxytetradecanoly-[acyl-carrier-protein]:UDP-N-acetyl-glucosamine 3-O-(3-hydroxytetradecanoyl)transferase (MNXR36064_i), EC 2.3.1.129
   UDP-3-O-[(3R)-3-hydroxytetradecanoyl]-N-acetyl-alpha-D-glucosamine + holo-[acyl-carrier protein] <-> (3R)-3-Hydroxytetradecanoyl-[acyl-carrier protein] + UDP-N-acetyl-alpha-D-glucosamine(2-)  (intracellular)
   Genes: EpC_08810

18. UDP-3-O-[(3R)-3-hydroxymyristoyl]-N-acetylglucosamine amidohydrolase (MNXR56025_i), EC 3.5.1.108
   H2O + UDP-3-O-[(3R)-3-hydroxytetradecanoyl]-N-acetyl-alpha-D-glucosamine <-> UDP-3-O-[(3R)-3-hydroxytetradecanoyl]-D-glucosamine(1-) + acetate  (intracellular)
   Genes: EpC_07490

19. D-glycero-alpha-D-manno-heptose 1,7-bisphosphate 7-phosphohydrolase (MNXR9056_i), EC 3.1.3.83
   H2O + D-glycero-alpha-D-manno-heptose 1,7-bisphosphate <-> D-glycero-alpha-D-manno-heptose 1-phosphate + phosphate  (intracellular)
   Genes: EpC_09000

20. D-glycero-alpha-D-manno-heptose 7-phosphate aldose-ketose-isomerase (MNXR19003_i), EC 5.3.1.28
   sedoheptulose 7-phosphate(2-) <-> D-glycero-alpha-D-manno-heptose 7-phosphate  (intracellular)
   Genes: EpC_27250

Genes: EpC_22660, EpC_03340, EpC_22680, EpC_08820, EpC_27250, EpC_09000, EpC_04300, EpC_21860, EpC_15700, EpC_00840, EpC_00960, EpC_25530, EpC_19640, EpC_08790, EpC_07490, EpC_08810